Inorganic Ion Transport and Metabolism in an organism or community that the file does not name
Subsystem of SRR9274874.asm1 (Gibbons-Lab/2021_microbiome_course_data), a genome-scale metabolic model of an organism or community that the file does not name. It holds 60 reactions and 59 genes.
The model file names no subsystems; reactions are grouped by the subsystem or pathway that their identifiers have in BiGG, VMH, KEGG or MetaCyc, so a group may be only a fragment of its pathway.

1. Calcium / sodium antiporter (1:1) (CAt6pp)
   Calcium [cytosol] + Sodium [periplasm] <-> Calcium [periplasm] + Sodium [cytosol]
   Genes: k141_548_18
   Rhea 29255, 29256; MetaNetX MNXR96460

2. Cyanide sulfurtransferase (periplasmic) (CYANSTpp), EC 2.8.1.1
   Hydrogen cyanide + Thiosulfate -> H+ + Sulfite + Thiocyanate  (periplasm)
   Genes: k141_204_16
   Rhea 16881, 16882; KEGG R01931; MetaNetX MNXR138187

3. 23dhbsz3  Fe III import (DHBSZ3FEtonex)
   2-3-dihydroxybenzoylserine trimer-Fe-III [extracellular space] + H+ [periplasm] -> 2-3-dihydroxybenzoylserine trimer-Fe-III [periplasm] + H+ [cytosol]
   Genes: k141_239_68
   MetaNetX MNXR97373

4. 23dhbsz3 Fe III transport via ABC system periplasm (DHBSZ3FEabcpp)
   ATP [cytosol] + 2-3-dihydroxybenzoylserine trimer-Fe-III [periplasm] + H2O [cytosol] -> ADP [cytosol] + 2-3-dihydroxybenzoylserine trimer-Fe-III [cytosol] + H+ [cytosol] + Phosphate [cytosol]
   Genes: k141_307_83 and k141_321_13
   MetaNetX MNXR97371

5. Fe3dhbzs3 Fe III reduction and offloading (FEDHBZS3R1)
   Flavin adenine dinucleotide reduced + 2 2-3-dihydroxybenzoylserine trimer-Fe-III -> 2 2-3-dihydroxybenzoylserine trimer + Flavin adenine dinucleotide oxidized + 2 Fe2+ + 4 H+  (cytosol)
   MetaNetX MNXR99539

6. 23DHBS polymer hydrolase (DHBZS3H)
   2-3-dihydroxybenzoylserine trimer + H2O -> 2-3-dihydroxybenzoylserine dimer + 2,3-dihydroxybenzoylserine + H+  (cytosol)
   MetaNetX MNXR97376

7. 23DHBS polymer hydrolase (DHBZS2H)
   2-3-dihydroxybenzoylserine dimer + H2O -> 2 2,3-dihydroxybenzoylserine + H+  (cytosol)
   MetaNetX MNXR97375

8. Iron (II) transport via ABC system (periplasm) (FE2abcpp)
   ATP [cytosol] + Fe2+ [periplasm] + H2O [cytosol] -> ADP [cytosol] + Fe2+ [cytosol] + H+ [cytosol] + Phosphate [cytosol]
   Genes: k141_347_9 or k141_385_64
   MetaNetX MNXR99504

9. Iron (II) transport in via proton symport (periplasm) (FE2t2pp)
   Fe2+ [periplasm] + H+ [periplasm] -> Fe2+ [cytosol] + H+ [cytosol]
   Genes: k141_582_7
   Rhea 29579, 29580; MetaNetX MNXR99501

10. Iron (+2) transport in via permease (no H+) (FE2tpp)
   Fe2+ [periplasm] -> Fe2+ [cytosol]
   Genes: k141_193_10
   Rhea 28486, 28487; MetaNetX MNXR99505

11. Iron transport from ferric-dicitrate via ABC system (periplasm) (FE3DCITabcpp)
   ATP [cytosol] + Fe(III)dicitrate [periplasm] + H2O [cytosol] -> ADP [cytosol] + 2 Citrate [cytosol] + Iron (Fe3+) [cytosol] + H+ [cytosol] + Phosphate [cytosol]
   Genes: k141_312_13 or (k141_307_83 and k141_485_33) or (k141_105_35 and k141_307_83 and k141_321_13) or (k141_307_83 and k141_312_12 and k141_321_13)
   MetaNetX MNXR99508

12. Fe-enterobactin transport via ABC system (periplasm) (FEENTERabcpp), EC 3.6.3.34
   ATP [cytosol] + Fe-enterobactin [periplasm] + H2O [cytosol] -> ADP [cytosol] + Fe-enterobactin [cytosol] + H+ [cytosol] + Phosphate [cytosol]
   Genes: (k141_105_34 and k141_307_83) or (k141_307_83 and k141_321_13)
   MetaNetX MNXR99546

13. Fe-enterobactin reduction via nadph (FEENTERR4)
   2 Fe-enterobactin + Nicotinamide adenine dinucleotide phosphate - reduced -> 2 Enterochelin + 2 Fe2+ + H+ + Nicotinamide adenine dinucleotide phosphate  (cytosol)

14. Enterochelin transport (secretion periplasm) (FEENTERtex)
   Enterochelin [periplasm] + H+ [periplasm] -> Enterochelin [extracellular space] + H+ [cytosol]
   MetaNetX MNXR99548

15. Ferroxidase (FEROpp), EC 1.16.3.1
   4 Fe2+ + 4 H+ + O2 -> 4 Iron (Fe3+) + 2 H2O  (periplasm)
   Rhea 11148, 11149; KEGG R00078; MetaNetX MNXR99561

16. Iron (III) transport via ABC system (periplasm to cytoplasm) (FE3abcpp), EC 3.6.3.30
   ATP [cytosol] + Iron (Fe3+) [periplasm] + H2O [cytosol] -> ADP [cytosol] + Iron (Fe3+) [cytosol] + H+ [cytosol] + Phosphate [cytosol]
   Genes: k141_155_4 or k141_581_20 or (k141_567_19 and k141_581_20)
   Rhea 12332, 12333; MetaNetX MNXR99525

17. Hydrogen sulfide oxidation (H2SO)
   Hydrogen sulfide + 2 O2 -> 2 H+ + Sulfate  (cytosol)
   Genes: none (spontaneous)
   MetaNetX MNXR100493

18. Mercury (Hg+2) ABC transporter (periplasm) (HG2abcpp)
   ATP [cytosol] + H2O [cytosol] + Mercury charged 2 [cytosol] -> ADP [cytosol] + H+ [cytosol] + Mercury charged 2 [periplasm] + Phosphate [cytosol]
   Genes: k141_536_17
   MetaNetX MNXR100623

19. Magnesium (+2) transport in via diffusion (MG2tpp)
   Magnesium [periplasm] -> Magnesium [cytosol]
   Genes: k141_206_20 or k141_497_7
   Rhea 29827, 29828; MetaNetX MNXR101507

20. Magnesium (Mg+2) ABC transporter (ubtake, periplasm) (MG2uabcpp), EC 3.6.3.2
   ATP [cytosol] + H2O [cytosol] + Magnesium [periplasm] -> ADP [cytosol] + H+ [cytosol] + Magnesium [cytosol] + Phosphate [cytosol]
   Genes: k141_322_18 or k141_536_31 or (k141_485_84 and k141_497_7)
   Rhea 10260, 10261; MetaNetX MNXR101505

21. Manganese transport in via permease (no H+) (MN2tpp)
   Manganese [periplasm] -> Manganese [cytosol]
   Genes: k141_193_10
   Rhea 28699, 28700; MetaNetX MNXR101670

22. Manganese Mn2 transport via ABC system periplasm (MNabc_1), EC 3.6.3.35
   ATP [cytosol] + H2O [cytosol] + Manganese [periplasm] -> ADP [cytosol] + H+ [cytosol] + Manganese [cytosol] + Phosphate [cytosol]
   Genes: k141_161_5 or k141_22_29 or k141_385_64 or k141_50_3
   Rhea 17365, 17366; MetaNetX MNXR101680

23. Sodium proton antiporter (H:NA is 2) (periplasm) (NAt3_2pp)
   2 H+ [periplasm] + Sodium [cytosol] -> 2 H+ [cytosol] + Sodium [periplasm]
   Genes: k141_304_10
   Rhea 29251, 29252; MetaNetX MNXR101915

24. Sodium transport out via proton antiport (cytoplasm to periplasm) (NAt3pp)
   H+ [periplasm] + Sodium [cytosol] -> H+ [cytosol] + Sodium [periplasm]
   Genes: k141_197_6 or k141_416_30 or k141_43_14 or k141_580_75
   Rhea 29419, 29420; MetaNetX MNXR101803

25. Ammonia reversible transport (periplasm) (NH4tpp)
   Ammonium [periplasm] <-> Ammonium [cytosol]
   Genes: k141_239_26 (can also be spontaneous)
   Rhea 28747, 28748; MetaNetX MNXR101950

26. Nitrite transport in via proton symport, reversible (periplasm) (NO2t2rpp)
   H+ [periplasm] + Nitrite [periplasm] -> H+ [cytosol] + Nitrite [cytosol]
   Genes: k141_314_9
   MetaNetX MNXR101984

27. O2 transport via diffusion (periplasm) (O2tpp)
   O2 [periplasm] <-> O2 [cytosol]
   Genes: none (spontaneous)
   MetaNetX MNXR102090

28. Phosphate reversible transport via symport (periplasm) (PIt2rpp)
   H+ [periplasm] + Phosphate [periplasm] -> H+ [cytosol] + Phosphate [cytosol]
   Genes: k141_416_31
   Rhea 29939, 29940; MetaNetX MNXR102872

29. Phosphate export via facillated diffusion (periplasm) (PItpp)
   Phosphate [cytosol] -> Phosphate [periplasm]
   Genes: k141_536_28

30. Phosphate transport via ABC system (uptake, periplasm) (PIuabcpp), EC 3.6.3.27
   ATP [cytosol] + H2O [cytosol] + Phosphate [periplasm] -> ADP [cytosol] + H+ [cytosol] + 2 Phosphate [cytosol]
   Genes: (k141_201_12 and k141_201_13 and k141_201_14) or (k141_201_12 and k141_201_13 and k141_201_14 and k141_441_11)
   Rhea 24440, 24441; MetaNetX MNXR102870

31. Salmochelin S4 Fe III transport via ABC system periplasm (SALCHS4FEabcpp)
   ATP [cytosol] + H2O [cytosol] + Salmochelin-S4-Fe-III [periplasm] -> ADP [cytosol] + H+ [cytosol] + Phosphate [cytosol] + Salmochelin-S4-Fe-III [cytosol]
   Genes: (k141_105_34 and k141_307_83) or (k141_307_83 and k141_321_13)
   MetaNetX MNXR104256

32. Salmochelin S4 Fe III reduction Fe III unloading (SALCHS4FER1)
   Flavin adenine dinucleotide reduced + 2 Salmochelin-S4-Fe-III -> Flavin adenine dinucleotide oxidized + 2 Fe2+ + 4 H+ + 2 Salmochelin-S4  (cytosol)
   MetaNetX MNXR104253

33. Salmochelin S4 transport secretion periplasm (SALCHS4tex)
   H+ [periplasm] + Salmochelin-S4 [periplasm] -> H+ [cytosol] + Salmochelin-S4 [extracellular space]
   MetaNetX MNXR104261

34. Selenite transport via diffusion, cytosol (SELTt)
   Selenite [extracellular space] <-> Selenite [cytosol]
   Rhea 34891, 34892; MetaNetX MNXR104325

35. Selenatenate transport via ABC system (periplasm) (SELabcpp)
   ATP [cytosol] + H2O [cytosol] + Selenate [periplasm] -> ADP [cytosol] + H+ [cytosol] + Phosphate [cytosol] + Selenate [cytosol]
   Genes: k141_485_33 or k141_567_19

36. SELt
   Selenate [extracellular space] <-> Selenate [cytosol]

37. Selenate transport via proton symport (periplasm) (SELtpp)
   2 H+ [periplasm] + Selenate [periplasm] -> 2 H+ [cytosol] + Selenate [cytosol]
   Genes: k141_567_19
   MetaNetX MNXR104328

38. Selenite ABC transporter (periplasm) (SLNTabcpp)
   ATP [cytosol] + H2O [cytosol] + Selenite [periplasm] -> ADP [cytosol] + H+ [cytosol] + Phosphate [cytosol] + Selenite [cytosol]
   Genes: k141_567_19

39. Selenite transport via proton symport (periplasm) (SLNTtpp)
   H+ [periplasm] + Selenite [periplasm] -> H+ [cytosol] + Selenite [cytosol]
   Genes: k141_567_19
   MetaNetX MNXR104445

40. Sulfate transport in via proton symport (periplasm to cytoplasm) (SO4t2pp)
   H+ [periplasm] + Sulfate [periplasm] -> H+ [cytosol] + Sulfate [cytosol]
   Genes: k141_183_33
   Rhea 28574, 28575; MetaNetX MNXR104466

41. Sulfate transport via ABC system (periplasm) (SULabcpp), EC 3.6.3.25
   ATP [cytosol] + H2O [cytosol] + Sulfate [periplasm] -> ADP [cytosol] + H+ [cytosol] + Phosphate [cytosol] + Sulfate [cytosol]
   Genes: k141_201_13 or k141_485_33 or k141_508_9 or k141_567_19
   Rhea 10192, 10193; MetaNetX MNXR104655

42. Thiosulfate transport via ABC system (periplasm) (TSULabcpp), EC 3.6.3.25
   ATP [cytosol] + H2O [cytosol] + Thiosulfate [periplasm] -> ADP [cytosol] + H+ [cytosol] + Phosphate [cytosol] + Thiosulfate [cytosol]
   Genes: k141_485_33 or k141_508_9 or k141_567_19
   Rhea 29871, 29872; MetaNetX MNXR104964

43. Cadmium (Cd+2) ABC transporter (periplasm) (CD2abcpp), EC 3.6.3.3, 3.6.3.46
   ATP [cytosol] + Cadmium [cytosol] + H2O [cytosol] -> ADP [cytosol] + Cadmium [periplasm] + H+ [cytosol] + Phosphate [cytosol]
   Genes: k141_536_17
   Rhea 12132, 12133; MetaNetX MNXR96495

44. Cadmium (+2) transport in via permease (no H+) (CD2tpp)
   Cadmium [periplasm] -> Cadmium [cytosol]
   Genes: k141_193_10
   Rhea 28707, 28708; MetaNetX MNXR96499

45. Chloride transport out via proton antiport (2:1) (periplasm) (CLt3_2pp)
   2 Chloride [cytosol] + H+ [periplasm] -> 2 Chloride [periplasm] + H+ [cytosol]
   Genes: k141_199_7 or k141_416_45
   Rhea 29567, 29568; MetaNetX MNXR96796

46. Chloride ion transport in via diffusion (periplasm) (CLtipp)
   Chloride [periplasm] -> Chloride [cytosol]

47. Cobalt (Co+2) ABC transporter (periplasm) (COBALT2abcpp)
   ATP [cytosol] + Co2+ [cytosol] + H2O [cytosol] -> ADP [cytosol] + Co2+ [periplasm] + H+ [cytosol] + Phosphate [cytosol]
   Genes: k141_485_33 or k141_536_17
   Rhea 32779, 32780; MetaNetX MNXR96819

48. Cobalt transport in via permease (no H+) (COBALT2tpp)
   Co2+ [periplasm] -> Co2+ [cytosol]
   Genes: k141_193_10 or k141_206_20
   Rhea 28578, 28579; MetaNetX MNXR96821

49. Cobalt II transport via ABC system periplasm I (Cobalt2abcppI)
   ATP [cytosol] + Co2+ [periplasm] + H2O [cytosol] -> ADP [cytosol] + Co2+ [cytosol] + H+ [cytosol] + Phosphate [cytosol]
   Genes: k141_485_33 or k141_580_83
   Rhea 32779, 32780; MetaNetX MNXR96862

50. Copper (Cu+2) ABC transporter (periplasm) (CU2abcpp), EC 3.6.3.4
   ATP [cytosol] + Copper [cytosol] + H2O [cytosol] -> ADP [cytosol] + Copper [periplasm] + H+ [cytosol] + Phosphate [cytosol]
   Genes: k141_496_86 or k141_536_17
   Rhea 10376, 10377; MetaNetX MNXR96950

51. Copper transport in via permease (no H+) (CU2tpp)
   Copper [periplasm] -> Copper [cytosol]
   Genes: k141_193_10
   Rhea 28703, 28704; MetaNetX MNXR96951

52. Potassium ABC transporter (periplasm) (Kabcpp), EC 3.6.3.10, 3.6.3.12
   ATP [cytosol] + H2O [cytosol] + Potassium [periplasm] -> ADP [cytosol] + H+ [cytosol] + Potassium [cytosol] + Phosphate [cytosol]
   Genes: (k141_602_18 and k141_602_19) or (k141_602_17 and k141_602_18 and k141_602_19) or (k141_602_15 and k141_602_17 and k141_602_18 and k141_602_19)
   Rhea 16777, 16778; MetaNetX MNXR100657

53. Potassium transport out via proton antiport (periplasm) (Kt3pp)
   H+ [periplasm] + Potassium [cytosol] -> H+ [cytosol] + Potassium [periplasm]
   Genes: k141_105_128 or k141_406_15 or k141_414_43 or k141_416_30 or k141_528_15
   Rhea 29467, 29468; MetaNetX MNXR100939

54. Potassium transport in via proton symport (periplasm) (Kt2pp)
   H+ [periplasm] + Potassium [periplasm] -> H+ [cytosol] + Potassium [cytosol]
   Genes: k141_314_1 or k141_416_63 or k141_485_86
   Rhea 28490, 28491; MetaNetX MNXR100951

55. Nickle (Ni+2) ABC transporter (periplasm) (NI2abcpp), EC 3.6.3.24
   ATP [cytosol] + H2O [cytosol] + Nickel [cytosol] -> ADP [cytosol] + H+ [cytosol] + Nickel [periplasm] + Phosphate [cytosol]
   Genes: k141_536_17
   Rhea 15557, 15558; MetaNetX MNXR101955

56. Nickel (+2) transport in via permease (no H+) (NI2tpp)
   Nickel [periplasm] -> Nickel [cytosol]
   Genes: k141_206_20
   Rhea 29831, 29832; MetaNetX MNXR101958

57. Nickel transport via ABC system (uptake, periplasm) (NI2uabcpp), EC 3.6.3.24
   ATP [cytosol] + H2O [cytosol] + Nickel [periplasm] -> ADP [cytosol] + H+ [cytosol] + Nickel [cytosol] + Phosphate [cytosol]
   Genes: k141_115_27 or k141_217_28 or k141_321_13 or k141_322_18 or k141_485_33
   Rhea 15557, 15558; MetaNetX MNXR101959

58. Zinc (Zn+2) ABC transporter, efflux (periplasm) (ZN2abcpp), EC 3.6.3.5
   ATP [cytosol] + H2O [cytosol] + Zinc [cytosol] -> ADP [cytosol] + H+ [cytosol] + Phosphate [cytosol] + Zinc [periplasm]
   Genes: k141_536_17
   Rhea 20621, 20622; MetaNetX MNXR105277

59. Zinc transport in via permease (no H+) (ZN2tpp)
   Zinc [periplasm] -> Zinc [cytosol]
   Genes: k141_193_10
   Rhea 29351, 29352; MetaNetX MNXR105280

60. Zinc (Zn+2) transport via ABC system (periplasm) (ZNabcpp), EC 3.6.3.5
   ATP [cytosol] + H2O [cytosol] + Zinc [periplasm] -> ADP [cytosol] + H+ [cytosol] + Phosphate [cytosol] + Zinc [cytosol]
   Genes: k141_163_3 or k141_22_29 or k141_485_33 or k141_50_3 or k141_567_19 or (k141_385_64 and k141_50_3)
   Rhea 29795, 29796; MetaNetX MNXR105281